# Sulfur cycle - Chlamydia trachomatis L2b/795
KEGG pathway ctlb01320
Organism: Chlamydia trachomatis L2b/795 (Prokaryotes > Bacteria > Chlamydiota > Chlamydia)
The steps and any description are KEGG's general ones. This genome's genes are matched to them by orthology.
Class: Pathway map

Sulfur is one of the six most common chemical elements CHNOPS that constitute living organisms. This map shows a biogeochemical cycle of sulfur compounds and how different microorganisms are responsible for chemical transformations under different environments including atmospheric, hydrospheric and lithospheric environments. Details of chemical reactions and responsible enzymes are shown in map00920 for Sulfur metabolism. Here chemical transformations are represented by KEGG modules, including sulfur reduction from elemental sulfur to hydrogen sulfide by sulfur-reducing bacteria and archaea, sulfide oxidation from hydrogen sulfide to elemental sulfur by sulfur-oxidizing phototrophs, sulfur oxidataion from thiosulfate to sulfate by sulfur-oxidizing chemotrophs, dissimilatory sulfate reduction by sulfate-reducing bacteria and archaea, and assimilatory sulfate reduction by both prokaryotes and eukaryotes excluding animals.

Reactions:
- Sulfite => Hydrogen sulfide. Hydrogen sulfide + 3 NADP+ + 3 H2O <=> Sulfite + 3 NADPH + 3 H+ (R00858, EC 1.8.1.2). Catalysed by sulfite reductase (NADPH) flavoprotein alpha-component: L2B795_00454.
